Cardiolipin Biosynthesis CL(18:2(9Z,12Z)/18:4(6Z,9Z,12Z,15Z)/22:5(7Z,10Z,13Z,16Z,19Z)/22:5(4Z,7Z,10Z,13Z,16Z)) (SMP0217902)

Organism: Homo sapiens
Category: Metabolite Pathway / Metabolic

Description
Cardiolipin (CL) is an important component of the inner mitochondrial membrane where it constitutes about 20% of the total lipid composition. It is essential for the optimal function of numerous enzymes that are involved in mitochondrial energy metabolism (Wikipedia). Cardiolipin biosynthesis occurs mainly in the mitochondria, but there also exists an alternative synthesis route for CDP-diacylglycerol that takes place in the endoplasmic reticulum. This second route may supplement this pathway. All membrane-localized enzymes are coloured dark green in the image. First, dihydroxyacetone phosphate (or glycerone phosphate) from glycolysis is used by the cytosolic enzyme glycerol-3-phosphate dehydrogenase [NAD(+)] to synthesize sn-glycerol 3-phosphate. Second, the mitochondrial outer membrane enzyme glycerol-3-phosphate acyltransferase esterifies an acyl-group to the sn-1 position of sn-glycerol 3-phosphate to form 1-acyl-sn-glycerol 3-phosphate (lysophosphatidic acid or LPA). Third, the enzyme 1-acyl-sn-glycerol-3-phosphate acyltransferase converts LPA into phosphatidic acid (PA or 1,2-diacyl-sn-glycerol 3-phosphate) by esterifying an acyl-group to the sn-2 position of the glycerol backbone. PA is then transferred to the inner mitochondrial membrane to continue cardiolipin synthesis. Fourth, magnesium-dependent phosphatidate cytidylyltransferase catalyzes the conversion of PA into CDP-diacylglycerol. Fifth, CDP-diacylglycerol--glycerol-3-phosphate 3-phosphatidyltransferase synthesizes phosphatidylglycerophosphate (PGP). Sixth, phosphatidylglycerophosphatase and protein-tyrosine phosphatase dephosphorylates PGP to form phosphatidylglycerol (PG). Last, cardiolipin synthase catalyzes the synthesis of cardiolipin by transferring a phosphatidyl group from a second CDP-diacylglycerol to PG. It requires a divalent metal cation cofactor.

References
PMID 16678169, PMID 21173190, PMID 22409430, PMID 16460752, PMID 24549054, PMID 7772607, PMID 14702039, PMID 17974005